MetaCyc:methylglyoxal degradation VIII in an organism or community that the file does not name
Subsystem of Model Exported from COBRA Toolbox (emilpaulitz/PCM), a genome-scale metabolic model of an organism or community that the file does not name. It holds 6 reactions and 3 genes.

- H2O, water + (R)-S-Lactoylglutathione -> Glutathione + 2 H+, proton + (R)-Lactate in the chloroplast. (R)-S-Lactoylglutathione hydrolase, encoded by ATN13_1G15080.
- Glutathione + 2 H+, proton + (R)-Lactate -> H2O, water + (R)-S-Lactoylglutathione in the chloroplast. (R)-S-Lactoylglutathione hydrolase (reversible), encoded by ATN13_1G15080.
- H2O, water + (R)-S-Lactoylglutathione -> Glutathione + 2 H+, proton + (R)-Lactate in the chloroplast. (R)-S-Lactoylglutathione hydrolase, encoded by ATN13_2G30460.
- Glutathione + 2 H+, proton + (R)-Lactate -> H2O, water + (R)-S-Lactoylglutathione in the chloroplast. (R)-S-Lactoylglutathione hydrolase (reversible), encoded by ATN13_2G30460.
- (R)-S-Lactoylglutathione -> Glutathione + H+, proton + Methylglyoxal in the chloroplast. (R)-S-Lactoylglutathione methylglyoxal-lyase (isomerizing), encoded by ATN13_1G60220.
- Glutathione + H+, proton + Methylglyoxal -> (R)-S-Lactoylglutathione in the chloroplast. (R)-S-Lactoylglutathione methylglyoxal-lyase (isomerizing) (reversible), encoded by ATN13_1G60220.